AGORA2 Escherichia coli KTE89: Propanoate metabolism
Organism: Escherichia coli KTE89
16 reactions and 30 genes.

1. 2-Hydroxybutyrate:NAD+ Oxidoreductase, EC 1.1.1.27
   2-Hydroxybutyrate + NAD+ ⇌ 2-Oxobutanoate + H+ + NADH  (cytosol)
   Genes: A1W9_RS08950 or A1W9_RS05315

2. 2-Oxobutanoate formate lyase, EC 2.3.1.54
   2-Oxobutanoate + CoA → Formate + Propanoyl-CoA  (cytosol)
   Genes: (A1W9_RS03540 or A1W9_RS07720 or A1W9_RS19945) or A1W9_RS07720

3. 2-Methylcitrate Synthase, EC 2.3.3.5
   H2O + Oxaloacetate + Propanoyl-CoA → 2-methylcitrate(3-) + CoA + H+  (cytosol)
   Genes: (WP_001285889.1 or A1W9_RS22295) or A1W9_RS03225

4. 2-methylcitrate dehydratase, EC 4.2.1.79
   2-methylcitrate(3-) → (Z)-but-2-ene-1,2,3-tricarboxylate + H2O  (cytosol)
   Genes: A1W9_RS22290 or WP_001275854.1

5. 2-methylisocitrate dehydratase, EC 4.2.1.99
   (Z)-but-2-ene-1,2,3-tricarboxylate + H2O → (2S,3R)-3-hydroxybutane-1,2,3-tricarboxylate  (cytosol)

6. methylisocitrate lyase, EC 4.1.3.30
   (2S,3R)-3-hydroxybutane-1,2,3-tricarboxylate ⇌ Pyruvate + Succinate  (cytosol)
   Genes: A1W9_RS22300 or WP_000052185.1

7. Malonyl CoA pyruvate carboxytransferase
   Malonyl-CoA + Pyruvate ⇌ Acetyl-CoA + Oxaloacetate  (cytosol)
   Genes: A1W9_RS01960

8. S 2 Methyl 3 oxopropanoyl CoA pyruvate carboxyltransferase
   (S)-methylmalonyl-CoA(5-) + Pyruvate ⇌ Oxaloacetate + Propanoyl-CoA  (cytosol)
   Genes: A1W9_RS01960

9. Propanoyl-CoA:acetyl-CoA C-acyltransferase
   choloyl-CoA(4-) + Propanoyl-CoA ⇌ 3alpha,7alpha,12alpha-trihydroxy-24-oxo-5beta-cholestan-26-oyl-CoA(4-) + CoA  (cytosol)
   Genes: A1W9_RS22270 or WP_001350210.1

10. Phosphate acetyltransferase, EC 2.3.1.8
   phosphate + Propanoyl-CoA → CoA + Propanoyl phosphate  (cytosol)
   Genes: WP_000086709.1 or A1W9_RS12270

11. Propionate kinase, EC 2.7.2.1
   ADP + Propanoyl phosphate ⇌ ATP + Propionate  (cytosol)
   Genes: (WP_000095707.1 or A1W9_RS12275 or A1W9_RS07715) or A1W9_RS07715 or A1W9_RS07715

12. Acetate Coenzyme A Ligase (ADP-Forming), EC 6.2.1.13
   ATP + CoA + Propionate → ADP + phosphate + Propanoyl-CoA  (cytosol)
   Genes: (WP_000010242.1 or A1W9_RS22285) and (WP_000078222.1 or A1W9_RS02870)

13. Acetyl Coenzyme A Synthase (Propionate), EC 6.2.1.17
   ATP + CoA + Propionate → AMP + Propanoyl-CoA + Diphosphate  (cytosol)
   Genes: A1W9_RS22285 or WP_000010242.1

14. 3-Hydroxypropionate Dehydrogenase, EC 1.1.1.59
   3-hydroxypropionate + NAD+ ⇌ H+ + 3-oxopropanoate + NADH  (cytosol)
   Genes: A1W9_RS16260

15. 3-Oxopropanoate:NADP+ oxidoreductase (decarboxylating, CoA-acetylating)
   CoA + 3-oxopropanoate + NADP+ ⇌ H+ + Malonyl-CoA + NADPH  (cytosol)
   Genes: A1W9_RS06175 or WP_000799949.1 or WP_001289178.1

16. Acetoacetyl Coenzyme A:Acetate Coa-Transferase, EC 6.2.1.16
   Acetoacetate + ATP + CoA → Acetoacetyl-CoA + AMP + Diphosphate  (cytosol)
   Genes: unknown gene and (A1W9_RS15065 or WP_001295492.1)